AGORA 1.03 Streptococcus infantarius subsp. infantarius ATCC BAA-102: Starch and sucrose metabolism
Organism: Streptococcus infantarius subsp. infantarius ATCC BAA-102
16 reactions and 7 genes.

1. Amylomaltase (maltotriose), EC 2.4.1.25
   Maltose + maltotriose → D-glucose + Maltotetraose  (cytosol)
   Genes: 471872.6.peg.1425

2. Amylomaltase (maltotetraose), EC 2.4.1.25
   Maltose + Maltotetraose → D-glucose + maltopentaose  (cytosol)
   Genes: 471872.6.peg.1425

3. Amylomaltase (maltopentaose), EC 2.4.1.25
   Maltose + maltopentaose → D-glucose + Maltohexaose  (cytosol)
   Genes: 471872.6.peg.1425

4. Amylomaltase (maltohexaose), EC 2.4.1.25
   Maltose + Maltohexaose → D-glucose + maltoheptaose  (cytosol)
   Genes: 471872.6.peg.1425

5. Maltodextrin phosphorylase (maltoheptaose), EC 2.4.1.1
   maltoheptaose + hydrogenphosphate ⇌ D-Glucose 1-phosphate + Maltohexaose  (cytosol)
   Genes: 471872.6.peg.1423 and 471872.6.peg.1424

6. Glycogen phosphorylase
   Glycogen + proton + hydrogenphosphate ⇌ D-Glucose 1-phosphate + glycogen(n-1)  (cytosol)
   Genes: 471872.6.peg.1423 and 471872.6.peg.1424

7. Maltodextrin phosphorylase (maltopentaose), EC 2.4.1.1
   maltopentaose + hydrogenphosphate ⇌ D-Glucose 1-phosphate + Maltotetraose  (cytosol)
   Genes: 471872.6.peg.1423 and 471872.6.peg.1424

8. Maltodextrin phosphorylase (maltohexaose), EC 2.4.1.1
   Maltohexaose + hydrogenphosphate ⇌ D-Glucose 1-phosphate + maltopentaose  (cytosol)
   Genes: 471872.6.peg.1423 and 471872.6.peg.1424

9. Alpha-Amylase, Extracellular (Strch1 -> Strch2)
   8 Water + starch, structure 1 (1,6-{7[1,4-Glc], 4[1,4-Glc]}) → 8 D-glucose + starch, structure 2 (1,6-{2[1,4-Glc], [1,4-Glc]})  (extracellular space)

10. Oligo-1, 6-Glucosidase (Strch2 ->Strch3), Extracellular
   Water + starch, structure 2 (1,6-{2[1,4-Glc], [1,4-Glc]}) → D-glucose + Maltose  (extracellular space)

11. Alpha-Amylase, Extracellular (Glygn2 -> Glygn4)
   glycogen, structure 2 (glycogenin-1,6-{7[1,4-Glc], 4[1,4-Glc]}) + 8 Water → 8 D-glucose + glycogen, structure 4 (glycogenin-1,6-{2[1,4-Glc], [1,4-Glc]})  (extracellular space)

12. Oligo-1, 6-Glucosidase (Glygn4 -> Glygn5), Extracellular
   glycogen, structure 4 (glycogenin-1,6-{2[1,4-Glc], [1,4-Glc]}) + Water → D-glucose + glycogen, structure 5 (glycogenin-2[1,4-Glc])  (extracellular space)

13. Glucoamylase, Extracellular (Glygn5 -> Malt)
   glycogen, structure 5 (glycogenin-2[1,4-Glc]) + Water → Tyr-194 of apo-glycogenin protein (primer for glycogen synthesis) + Maltose  (extracellular space)

14. beta-fructofuranosidase, EC 3.2.1.26
   Water + Sucrose 6-phosphate → D-Fructose + D-Glucose 6-phosphate  (cytosol)
   Genes: (471872.6.peg.1444 and 471872.6.peg.1445) or 471872.6.peg.922

15. maltose-6-phosphate hydrolase
   Water + Maltose 6-phosphate → D-Glucose 6-phosphate + D-glucose  (cytosol)

16. maltose O-acetyltransferase, EC 2.3.1.79
   Acetyl-CoA + Maltose ⇌ Acetyl-maltose + Coenzyme A  (cytosol)
   Genes: 471872.6.peg.1045

Genes: 471872.6.peg.1425, 471872.6.peg.1444, 471872.6.peg.1445, 471872.6.peg.922, 471872.6.peg.1423, 471872.6.peg.1424, 471872.6.peg.1045